Pyruvate metabolism in an organism or community that the file does not name
Subsystem of Leaf41 (apachecolab/GEM-Generation-Pipeline), a genome-scale metabolic model of an organism or community that the file does not name. It holds 18 reactions and 23 genes.

1. Butanol synthase (BTS), EC 1.1.1.-
   Butanal + H+ + NADH <=> 1-Butanol + NAD+  (cytosol)
   Genes: WP_056849839.1 or WP_056850240.1 or WP_056851750.1

2. L LACD (L_LACD)
   2 Ferricytochrome c C42H52FeN8O6S2 + L-Lactate => 2 Ferrocytochrome c C42H53FeN8O6S2 + Pyruvate  (cytosol)
   Genes: WP_056849202.1

3. 2-aceto-2-hydroxybutanoate synthase (ACHBS), EC 2.2.1.6
   2-Oxobutanoate + H+ + Pyruvate => (S)-2-Aceto-2-hydroxybutanoate + CO_2  (cytosol)
   Genes: WP_056851586.1 or (WP_056851585.1 and WP_056851586.1)

4. Phosphoenolpyruvate carboxylase (PPC), EC 4.1.1.31
   CO_2 + H_2O + Phosphoenolpyruvate => H+ + Oxaloacetate + Phosphate  (cytosol)
   Genes: WP_056850626.1

5. Pyruvate oxidase (POX)
   H_2O + Pyruvate + Ubiquinone-8 => Acetate + CO_2 + Ubiquinol-8  (cytosol)
   Genes: WP_056851384.1

6. Acetate kinase (ACKr), EC 2.7.2.1, 2.7.2.15
   Acetate + ATP <=> Acetyl phosphate + ADP  (cytosol)
   Genes: WP_056850170.1

7. Acylphosphatase (2) (ACYP_2), EC 3.6.1.7
   Acetyl phosphate + H_2O => Acetate + H+ + Phosphate  (cytosol)
   Genes: WP_056848167.1

8. Phosphotransacetylase (PTAr), EC 2.3.1.8
   Acetyl-CoA + Phosphate <=> Acetyl phosphate + CoA  (cytosol)
   Genes: WP_056850169.1

9. L-Lactate dehydrogenase (ubiquinone) (L_LACD2), EC 1.1.2.3
   L-Lactate + Ubiquinone-8 => Pyruvate + Ubiquinol-8  (cytosol)
   Genes: WP_056849202.1 or (WP_056848838.1 and WP_056850568.1 and WP_056851054.1)

10. L-Lactate dehydrogenase (menaquinone) (L_LACD3), EC 1.1.2.3
   L-Lactate + Menaquinone 8 => Menaquinol 8 + Pyruvate  (cytosol)
   Genes: WP_056849202.1 or (WP_056848838.1 and WP_056850568.1 and WP_056851054.1)

11. Methylglyoxal synthase (MGSA), EC 4.2.3.3
   Dihydroxyacetone phosphate => Methylglyoxal + Phosphate  (cytosol)
   Genes: WP_056848281.1 (can also be spontaneous)

12. Aldose reductase (methylglyoxal) (ALR2), EC 1.1.1.-
   H+ + Methylglyoxal + NADPH => Acetol cytosol + NADP+  (cytosol)
   Genes: WP_056849839.1 or WP_056850240.1 or WP_056850409.1 or WP_056851750.1

13. Aldose reductase (acetol) (ALR3)
   Acetol cytosol + H+ + NADPH => (S)-Propane-1,2-diol + NADP+  (cytosol)

14. Lactoylglutathione lyase (LGTHL), EC 4.4.1.5
   Reduced glutathione + Methylglyoxal => (R)-S-Lactoylglutathione  (cytosol)
   Genes: WP_056849884.1 or WP_056850800.1 or WP_082455028.1

15. Hydroxyacylglutathione hydrolase (GLYOX), EC 3.1.2.6
   H_2O + (R)-S-Lactoylglutathione => Reduced glutathione + H+ + D-Lactate  (cytosol)
   Genes: WP_056848502.1 or WP_082455028.1

16. D-lactate dehydrogenase (LDH_D2)
   D-Lactate + Ubiquinone-8 => Pyruvate + Ubiquinol-8  (cytosol)
   Genes: WP_056849956.1

17. 2 oxoglutarate decarboxylase (OXGDC), EC 4.1.1.71
   2-Oxoglutarate + H+ => CO_2 + Succinic semialdehyde  (cytosol)
   Genes: WP_056848444.1

18. Propane-1,2-diol:NADP+ 1-oxidoreductase (PPDOy), EC 1.1.1
   H+ + D-Lactaldehyde + NADPH => (R)-Propane-1,2-diol + NADP+  (cytosol)
   Genes: WP_056849053.1